Pathway: Ascorbate and aldarate metabolism - Streptomyces sp. PAMC 26508
KEGG pathway strp00053
Organism: Streptomyces sp. PAMC 26508 (Prokaryotes > Bacteria > Actinomycetota > Streptomyces)
Projected from a reference pathway through KEGG orthologs, so not all of it need apply to this organism.
Class: Metabolism > Carbohydrate metabolism

Reactions:
* UDP-glucose => UDP-glucuronate. UDP-glucose + H2O + 2 NAD+ <=> UDP-glucuronate + 2 NADH + 2 H+ (R00286, EC 1.1.1.22). Catalysed by UDPglucose 6-dehydrogenase: F750_2883.
* L-Galactose => L-Galactono-1,4-lactone. L-Galactose + NAD+ <=> L-Galactono-1,4-lactone + NADH + H+ (R07675, EC 1.1.1.122). Catalysed by D-threo-aldose 1-dehydrogenase: F750_6560.
* D-Glucuronolactone <=> D-Glucarate. D-Glucuronolactone + NAD+ + 2 H2O <=> D-Glucarate + NADH + H+ (R02957, EC 1.2.1.3). Catalysed by aldehyde dehydrogenase (NAD+): F750_1218, F750_1517, F750_3121, F750_3282, F750_4457.
* D-Glucarate <=> 5-Dehydro-4-deoxy-D-glucarate. D-Glucarate <=> 5-Dehydro-4-deoxy-D-glucarate + H2O (R02752, EC 4.2.1.40). Catalysed by glucarate dehydratase: F750_5469.
* 5-Dehydro-4-deoxy-D-glucarate <=> 2,5-Dioxopentanoate. 5-Dehydro-4-deoxy-D-glucarate <=> 2,5-Dioxopentanoate + H2O + CO2 (R02279, EC 4.2.1.41). Catalysed by 5-dehydro-4-deoxyglucarate dehydratase: F750_1763.
* 2,5-Dioxopentanoate <=> 2-Oxoglutarate. 2,5-Dioxopentanoate + NADP+ + H2O <=> 2-Oxoglutarate + NADPH + H+ (R00264, EC 1.2.1.3). Catalysed by aldehyde dehydrogenase (NAD+): F750_1218, F750_1517, F750_3121, F750_3282, F750_4457.
* D-Glucarate <=> 2-Dehydro-3-deoxy-D-glucarate. D-Glucarate <=> 2-Dehydro-3-deoxy-D-glucarate + H2O (R08056, EC 4.2.1.40). Catalysed by glucarate dehydratase: F750_5469.
* D-Galacturonate => D-Galactaro-1,5-lactone. D-Galacturonate + NAD+ <=> D-Galactaro-1,5-lactone + NADH + H+ (R10841, EC 1.1.1.203). Catalysed by uronate dehydrogenase: F750_1764.

Compounds on the reference map, across all species:
Pyruvate; 2-Oxoglutarate; UDP-glucose; Ascorbate; GDP-mannose; myo-Inositol; UDP-glucuronate; D-Glucuronate; D-Arabinose; D-Xylulose 5-phosphate; L-Arabinose; D-Galacturonate; 2,5-Dioxopentanoate; L-Arabinonate; D-Tagaturonate; UDP-D-galacturonate; 3-Dehydro-L-gulonate; D-Arabinono-1,4-lactone; 5-Dehydro-4-deoxy-D-glucarate; 2-Dehydro-3-deoxy-L-arabinonate; L-Gulonate; D-Glucarate; D-Arabinonate; D-Galactarate; L-Gulono-1,4-lactone; Monodehydroascorbate; L-Ribulose 5-phosphate; L-Arabinono-1,4-lactone; L-Galactono-1,4-lactone; 2-Hydroxy-3-oxopropanoate; Threonate; L-Galactose; GDP-L-galactose; D-Glucuronolactone; beta-D-Glucuronoside; 3-Dehydro-L-threonate; L-xylo-Hexulonolactone; L-Xylulose 5-phosphate; 2-Dehydro-3-deoxy-D-xylonate; 2-Dehydro-3-deoxy-D-glucarate; 1-Phospho-alpha-D-galacturonate; (4R,5S)-4,5,6-Trihydroxy-2,3-dioxohexanoate; D-Glucuronate 1-phosphate; L-Xylonate; L-Lyxonate; Dehydroascorbate; Dehydro-D-arabinono-1,4-lactone; 3-Dehydro-L-gulonate 6-phosphate; L-Gulose; L-Gulose 1-phosphate; GDP-L-gulose; beta-L-Galactose 1-phosphate; L-Galactonate; L-Ascorbate 6-phosphate; D-Galactaro-1,5-lactone; D-Galactaro-1,4-lactone; L-Galactono-1,5-lactone

Related pathways:
* Citrate cycle (TCA cycle); Pentose and glucuronate interconversions; Fructose and mannose metabolism; Amino sugar and nucleotide sugar metabolism; Glyoxylate and dicarboxylate metabolism
